One subsystem of Lahtvee2016 - Automatically generated model for S. cerevisiae - etoh20_1 (BioModels MODEL1511100000), a genome-scale metabolic model of Saccharomyces cerevisiae: 12 reactions.

1. nucleoside-diphosphatase (GDP)
   GDP + H2O → GMP + phosphate  (cytosol)

2. nucleoside-diphosphatase (UDP)
   UDP + H2O → UMP + phosphate  (cytosol)

3. 5'-nucleotidase (UMP)
   UMP + H2O → uridine + phosphate  (cytosol)

4. ATP diphosphohydrolase
   ATP + 2 H2O → AMP + 2 phosphate  (cytosol)

5. 5'-nucleotidase (CMP)
   CMP + H2O → cytidine + phosphate  (cytosol)

6. GTP diphosphohydrolase
   GTP + 2 H2O → GMP + 2 phosphate  (cytosol)

7. nucleoside-diphosphatase (ADP)
   ADP + H2O → AMP + phosphate  (cytosol)

8. ribonucleoside-triphosphate reductase (ATP)
   ATP + reduced thioredoxin → dATP + H2O + oxidized thioredoxin  (cytosol)

9. ribonucleoside-triphosphate reductase (GTP)
   GTP + reduced thioredoxin ⇌ dGTP + H2O + oxidized thioredoxin  (cytosol)

10. ribonucleoside-triphosphate reductase (CTP)
   CTP + reduced thioredoxin ⇌ dCTP + H2O + oxidized thioredoxin  (cytosol)

11. ribonucleoside-triphosphate reductase (UTP)
   dUTP + H2O + oxidized thioredoxin → UTP + reduced thioredoxin  (cytosol)

12. UTP diphosphohydrolase
   UTP + 2 H2O → UMP + 2 phosphate  (cytosol)

Subsystem: Nucleotide Salvage Pathway